Organism: Mus musculus
Category: Metabolic
Propagated by homology from PW041265

Description:
A triglyceride (TG, triacylglycerol, TAG, or triacylglyceride) is an ester derived from glycerol and three fatty acids. Triglycerides are the main constituents of body fat in humans and other animals, as well as vegetable fat. They are also present in the blood to enable the bidirectional transference of adipose fat and blood glucose from the liver, and are a major component of human skin oils. (Wikipedia) De novo biosynthesis of triglycerides is also known as the phosphatidic acid pathway, and it is mainly associated with the liver and adipose tissue. All membrane-localized enzymes are coloured dark green in the image. First, dihydroxyacetone phosphate (or glycerone phosphate) from glycolysis is used by the cytosolic enzyme glycerol-3-phosphate dehydrogenase [NAD(+)] to synthesize sn-glycerol 3-phosphate. Second, the mitochondrial outer membrane enzyme glycerol-3-phosphate acyltransferase esterifies an acyl-group to the sn-1 position of sn-glycerol 3-phosphate to form 1-acyl-sn-glycerol 3-phosphate (lysophosphatidic acid or LPA). The next three steps are localized to the endoplasmic reticulum membrane. The enzyme 1-acyl-sn-glycerol-3-phosphate acyltransferase converts LPA into phosphatidic acid (1,2-diacyl-sn-glycerol 3-phosphate) by esterifying an acyl-group to the sn-2 position of the glycerol backbone. Next, magnesium-dependent phosphatidate phosphatase catalyzes the conversion of phosphatidic acid into diacylglycerol. Last, the enzyme diacylglycerol O-acyltransferase synthesizes triacylglycerol from diacylglycerol and a fatty acyl-CoA.

Reactions among these elements:
1. Dihydroxyacetone phosphate + NADH => Glycerol 3-phosphate + NAD; catalyst: Glycerol-3-phosphate dehydrogenase [NAD(+)], cytoplasmic (Gpd1)
2. Isoeicosanoyl-CoA + Glycerol 3-phosphate => Coenzyme A + LysoPA(i-20:0/0:0); catalyst: Glycerol-3-phosphate acyltransferase (Gpam)
3. LysoPA(i-20:0/0:0) + Isododecanoyl-CoA => Coenzyme A + PA(i-20:0/i-12:0); catalyst: 1-Acyl-sn-glycerol-3-phosphate acyltransferase (Agpat2)
4. PA(i-20:0/i-12:0) + Water => DG(i-20:0/i-12:0/0:0) + Phosphate; catalyst: Phosphatidate phosphatase (Lpin1)
5. DG(i-20:0/i-12:0/0:0) + Tridecanoyl-CoA => TG(i-20:0/i-12:0/13:0) + Coenzyme A; catalyst: Diacylglycerol O-acyltransferase

Proteins:
Glycerol-3-phosphate dehydrogenase [NAD(+)], cytoplasmic (Gpd1, P13707)

Metabolites:
Coenzyme A; DG(i-20:0/i-12:0/0:0); Dihydroxyacetone phosphate; Glycerol 3-phosphate; Hydrogen Ion; Isododecanoyl-CoA; Isoeicosanoyl-CoA; LysoPA(i-20:0/0:0); NAD; NADH; PA(i-20:0/i-12:0); Phosphate; TG(i-20:0/i-12:0/13:0); Tridecanoyl-CoA; Water

Pathway: De Novo Triacylglycerol Biosynthesis TG(i-20:0/i-12:0/13:0) (PW149491)